# De Novo Triacylglycerol Biosynthesis TG(18:4(6Z,9Z,12Z,15Z)/20:2(11Z,14Z)/22:5(4Z,7Z,10Z,13Z,16Z)) (SMP0067324, PW068334)

Organism: Mus musculus
Category: Metabolite Pathway / Metabolic

## Summary
A triglyceride (TG, triacylglycerol, TAG, or triacylglyceride) is an ester derived from glycerol and three fatty acids. Triglycerides are the main constituents of body fat in humans and other animals, as well as vegetable fat. They are also present in the blood to enable the bidirectional transference of adipose fat and blood glucose from the liver, and are a major component of human skin oils (Wikipedia). De novo biosynthesis of triglycerides is also known as the phosphatidic acid pathway, and it is mainly associated with the liver and adipose tissue. All membrane-localized enzymes are coloured dark green in the image. First, dihydroxyacetone phosphate (or glycerone phosphate) from glycolysis is used by the cytosolic enzyme glycerol-3-phosphate dehydrogenase [NAD(+)] to synthesize sn-glycerol 3-phosphate. Second, the mitochondrial outer membrane enzyme glycerol-3-phosphate acyltransferase esterifies an acyl-group to the sn-1 position of sn-glycerol 3-phosphate to form 1-acyl-sn-glycerol 3-phosphate (lysophosphatidic acid or LPA). The next three steps are localized to the endoplasmic reticulum membrane. The enzyme 1-acyl-sn-glycerol-3-phosphate acyltransferase converts LPA into phosphatidic acid (1,2-diacyl-sn-glycerol 3-phosphate) by esterifying an acyl-group to the sn-2 position of the glycerol backbone. Next, magnesium-dependent phosphatidate phosphatase catalyzes the conversion of phosphatidic acid into diacylglycerol. Last, the enzyme diacylglycerol O-acyltransferase synthesizes triacylglycerol from diacylglycerol and a fatty acyl-CoA.

## Proteins
Diacylglycerol O-acyltransferase 1 (Dgat1, Q9Z2A7); Glycerol-3-phosphate acyltransferase 1, mitochondrial (Gpam, Q61586); Phosphatidate phosphatase LPIN1 (Lpin1, Q91ZP3); 1-acyl-sn-glycerol-3-phosphate acyltransferase beta (Agpat2, Q8K3K7); Glycerol-3-phosphate dehydrogenase [NAD(+)], cytoplasmic (Gpd1, P13707)

## Metabolites
Coenzyme A; DG(18:4(6Z,9Z,12Z,15Z)/20:2(11Z,14Z)/0:0); Dihydroxyacetone phosphate; Eicosadienoyl-CoA; Glycerol 3-phosphate; Hydrogen Ion; LPA(18:4(6Z,9Z,12Z,15Z)/0:0); NAD; NADH; Osbondoyl-CoA; PA(18:4(6Z,9Z,12Z,15Z)/20:2(11Z,14Z)); Phosphate; Stearidonoyl-CoA; TG(18:4(6Z,9Z,12Z,15Z)/20:2(11Z,14Z)/22:5(4Z,7Z,10Z,13Z,16Z)); Water

## Reactions and transport
1. NADH + Dihydroxyacetone phosphate + Hydrogen Ion => NAD + Glycerol 3-phosphate; enzyme: Glycerol-3-phosphate dehydrogenase [NAD(+)], cytoplasmic (Gpd1)
2. Glycerol 3-phosphate + Stearidonoyl-CoA => Coenzyme A + LPA(18:4(6Z,9Z,12Z,15Z)/0:0); enzyme: Glycerol-3-phosphate acyltransferase 1, mitochondrial (Gpam)
3. Transport: LPA(18:4(6Z,9Z,12Z,15Z)/0:0) [Mitochondrial Outer Membrane] => LPA(18:4(6Z,9Z,12Z,15Z)/0:0) [Endoplasmic Reticulum Membrane]
4. LPA(18:4(6Z,9Z,12Z,15Z)/0:0) + Eicosadienoyl-CoA => Coenzyme A + PA(18:4(6Z,9Z,12Z,15Z)/20:2(11Z,14Z)); enzyme: 1-acyl-sn-glycerol-3-phosphate acyltransferase beta (Agpat2)
5. Water + PA(18:4(6Z,9Z,12Z,15Z)/20:2(11Z,14Z)) => DG(18:4(6Z,9Z,12Z,15Z)/20:2(11Z,14Z)/0:0) + Phosphate; enzyme: Phosphatidate phosphatase LPIN1 (Lpin1)
6. Osbondoyl-CoA + DG(18:4(6Z,9Z,12Z,15Z)/20:2(11Z,14Z)/0:0) => Coenzyme A + TG(18:4(6Z,9Z,12Z,15Z)/20:2(11Z,14Z)/22:5(4Z,7Z,10Z,13Z,16Z)); enzyme: Diacylglycerol O-acyltransferase 1 (Dgat1)

## Linked pathways
Glycolysis via Dihydroxyacetone phosphate

## References
PMID 8944226, PMID 3027100, PMID 3755721, PMID 3015943, PMID 11792863, PMID 11138012, PMID 16141072